bin21.mdl (vicru93/Community-scale-metabolic-modelling-in-AD): Propanoate metabolism
Organism: an organism or community that the file does not name
5 reactions and 14 genes.
The model file names no subsystems; reactions are grouped by the subsystem or pathway that their identifiers have in BiGG, VMH, KEGG or MetaCyc, so a group may be only a fragment of its pathway.

1. (S)-methylmalonyl-CoA carboxy-lyase (propanoyl-CoA-forming), EC 4.1.1.94, 4.1.1.41, 7.2.4.3
   H+ + D-methylmalonyl-CoA => CO2 + Propionyl-CoA  (cytosol)
   Genes: bin21.fa_assembly.RAST.CDS.1202_mRNA and bin21.fa_assembly.RAST.CDS.1202 and bin21.fa_assembly.RAST.CDS.644 and bin21.fa_assembly.RAST.CDS.644_mRNA

2. glycerone-phosphate phosphate-lyase (methylglyoxal-forming), EC 4.2.3.3
   Glycerone-phosphate => Phosphate + 2-Oxopropanal  (cytosol)
   Genes: bin21.fa_assembly.RAST.CDS.1292 and bin21.fa_assembly.RAST.CDS.1292_mRNA

3. aldose reductase (methylglyoxal), EC 1.1.1.-
   NADPH + H+ + 2-Oxopropanal <=> NADP + Acetol  (cytosol)
   Genes: bin21.fa_assembly.RAST.CDS.1303 and bin21.fa_assembly.RAST.CDS.1303_mRNA

4. Acetoacetyl-CoA:acetate CoA-transferase, EC 2.8.3.8, 2.8.3.-
   Acetate + Acetoacetyl-CoA => Acetyl-CoA + Acetoacetate  (cytosol)
   Genes: (bin21.fa_assembly.RAST.CDS.1509_mRNA and bin21.fa_assembly.RAST.CDS.1509) or (bin21.fa_assembly.RAST.CDS.1665_mRNA and bin21.fa_assembly.RAST.CDS.1665)

5. 2-oxobutanoate:ferredoxin 2-oxidoreductase (CoA-propanoylating), EC 1.2.7.1, 1.2.7.2
   CoA + 2-Oxobutyrate + 2 Oxidizedferredoxin => CO2 + H+ + Propionyl-CoA + 2 Reducedferredoxin  (cytosol)
   Genes: bin21.fa_assembly.RAST.CDS.1894 and bin21.fa_assembly.RAST.CDS.1894_mRNA

Genes: bin21.fa_assembly.RAST.CDS.1202_mRNA, bin21.fa_assembly.RAST.CDS.1202, bin21.fa_assembly.RAST.CDS.644, bin21.fa_assembly.RAST.CDS.644_mRNA, bin21.fa_assembly.RAST.CDS.1292, bin21.fa_assembly.RAST.CDS.1292_mRNA, bin21.fa_assembly.RAST.CDS.1303, bin21.fa_assembly.RAST.CDS.1303_mRNA, bin21.fa_assembly.RAST.CDS.1509_mRNA, bin21.fa_assembly.RAST.CDS.1509, bin21.fa_assembly.RAST.CDS.1665_mRNA, bin21.fa_assembly.RAST.CDS.1665, bin21.fa_assembly.RAST.CDS.1894, bin21.fa_assembly.RAST.CDS.1894_mRNA